A KEGG organism pathway
Organism: Campylobacter rectus (Prokaryotes > Bacteria > Campylobacterota > Campylobacter)
Derived from the reference map by orthology, which does not show that the pathway is active here.

Reaction sequence 1
1. Acetyl-[acyl-carrier protein] + Malonyl-[acyl-carrier protein] => Acetoacetyl-[acp]. Acetyl-[acyl-carrier protein] + Malonyl-[acyl-carrier protein] <=> Acetoacetyl-[acp] + CO2 + Acyl-carrier protein (R04355, EC 2.3.1.179, 2.3.1.41). Catalysed by 3-oxoacyl-[acyl-carrier-protein] synthase I: CRECT_1027; 3-oxoacyl-[acyl-carrier-protein] synthase II: CRECT_1030, fabF (CRECT_1795).
2. Acetoacetyl-[acp] => (3R)-3-Hydroxybutanoyl-[acyl-carrier protein]. (3R)-3-Hydroxybutanoyl-[acyl-carrier protein] + NADP+ <=> Acetoacetyl-[acp] + NADPH + H+ (R04533, EC 1.1.1.100). Catalysed by 3-oxoacyl-[acyl-carrier protein] reductase: CRECT_1029, fabG (CRECT_1797).
3. (3R)-3-Hydroxybutanoyl-[acyl-carrier protein] => But-2-enoyl-[acyl-carrier protein]. (3R)-3-Hydroxybutanoyl-[acyl-carrier protein] <=> But-2-enoyl-[acyl-carrier protein] + H2O (R04428, EC 4.2.1.59). Catalysed by 3-hydroxyacyl-[acyl-carrier-protein] dehydratase: fabZ (CRECT_2116).
4. But-2-enoyl-[acyl-carrier protein] => Butyryl-[acp]. Butyryl-[acp] + NAD+ <=> But-2-enoyl-[acyl-carrier protein] + NADH + H+ (R04429, EC 1.3.1.9). Catalysed by enoyl-[acyl-carrier protein] reductase I: fabI (CRECT_1755). Alternatively: Butyryl-[acp] + NADP+ <=> But-2-enoyl-[acyl-carrier protein] + NADPH + H+ (R04430, EC 1.3.1.10). Catalysed by enoyl-[acyl-carrier protein] reductase I: fabI.
5. Butyryl-[acp] + Malonyl-[acyl-carrier protein] => 3-Oxohexanoyl-[acp]. Butyryl-[acp] + Malonyl-[acyl-carrier protein] <=> 3-Oxohexanoyl-[acp] + CO2 + Acyl-carrier protein (R04952, EC 2.3.1.179, 2.3.1.41). Catalysed by 3-oxoacyl-[acyl-carrier-protein] synthase I: CRECT_1027; 3-oxoacyl-[acyl-carrier-protein] synthase II: CRECT_1030, fabF.
6. 3-Oxohexanoyl-[acp] => (3R)-3-Hydroxyhexanoyl-[acyl-carrier protein]. (3R)-3-Hydroxyhexanoyl-[acyl-carrier protein] + NADP+ <=> 3-Oxohexanoyl-[acp] + NADPH + H+ (R04953, EC 1.1.1.100). Catalysed by 3-oxoacyl-[acyl-carrier protein] reductase: CRECT_1029, fabG.
7. (3R)-3-Hydroxyhexanoyl-[acyl-carrier protein] => trans-Hex-2-enoyl-[acp]. (3R)-3-Hydroxyhexanoyl-[acyl-carrier protein] <=> trans-Hex-2-enoyl-[acp] + H2O (R04954, EC 4.2.1.59). Catalysed by 3-hydroxyacyl-[acyl-carrier-protein] dehydratase: fabZ.
8. trans-Hex-2-enoyl-[acp] => Hexanoyl-[acp]. Hexanoyl-[acp] + NAD+ <=> trans-Hex-2-enoyl-[acp] + NADH + H+ (R04955, EC 1.3.1.9). Catalysed by enoyl-[acyl-carrier protein] reductase I: fabI. Alternatively: Hexanoyl-[acp] + NADP+ <=> trans-Hex-2-enoyl-[acp] + NADPH + H+ (R04956, EC 1.3.1.10). Catalysed by enoyl-[acyl-carrier protein] reductase I: fabI.
9. Hexanoyl-[acp] + Malonyl-[acyl-carrier protein] => 3-Oxooctanoyl-[acp]. Hexanoyl-[acp] + Malonyl-[acyl-carrier protein] <=> 3-Oxooctanoyl-[acp] + CO2 + Acyl-carrier protein (R04957, EC 2.3.1.179, 2.3.1.41). Catalysed by 3-oxoacyl-[acyl-carrier-protein] synthase I: CRECT_1027; 3-oxoacyl-[acyl-carrier-protein] synthase II: CRECT_1030, fabF.
10. 3-Oxooctanoyl-[acp] => (3R)-3-Hydroxyoctanoyl-[acyl-carrier protein]. (3R)-3-Hydroxyoctanoyl-[acyl-carrier protein] + NADP+ <=> 3-Oxooctanoyl-[acp] + NADPH + H+ (R04536, EC 1.1.1.100). Catalysed by 3-oxoacyl-[acyl-carrier protein] reductase: CRECT_1029, fabG.
11. (3R)-3-Hydroxyoctanoyl-[acyl-carrier protein] => trans-Oct-2-enoyl-[acp]. (3R)-3-Hydroxyoctanoyl-[acyl-carrier protein] <=> trans-Oct-2-enoyl-[acp] + H2O (R04537, EC 4.2.1.59). Catalysed by 3-hydroxyacyl-[acyl-carrier-protein] dehydratase: fabZ.
12. trans-Oct-2-enoyl-[acp] => Octanoyl-[acp]. Octanoyl-[acp] + NAD+ <=> trans-Oct-2-enoyl-[acp] + NADH + H+ (R04958, EC 1.3.1.9). Catalysed by enoyl-[acyl-carrier protein] reductase I: fabI. Alternatively: Octanoyl-[acp] + NADP+ <=> trans-Oct-2-enoyl-[acp] + NADPH + H+ (R04959, EC 1.3.1.10). Catalysed by enoyl-[acyl-carrier protein] reductase I: fabI.
13. Octanoyl-[acp] + Malonyl-[acyl-carrier protein] => 3-Oxodecanoyl-[acp]. Octanoyl-[acp] + Malonyl-[acyl-carrier protein] <=> 3-Oxodecanoyl-[acp] + CO2 + Acyl-carrier protein (R04960, EC 2.3.1.179, 2.3.1.41). Catalysed by 3-oxoacyl-[acyl-carrier-protein] synthase I: CRECT_1027; 3-oxoacyl-[acyl-carrier-protein] synthase II: CRECT_1030, fabF.
14. 3-Oxodecanoyl-[acp] => (3R)-3-Hydroxydecanoyl-[acyl-carrier protein]. (3R)-3-Hydroxydecanoyl-[acyl-carrier protein] + NADP+ <=> 3-Oxodecanoyl-[acp] + NADPH (R04534, EC 1.1.1.100). Catalysed by 3-oxoacyl-[acyl-carrier protein] reductase: CRECT_1029, fabG.
15. (3R)-3-Hydroxydecanoyl-[acyl-carrier protein] => trans-Dec-2-enoyl-[acp]. (3R)-3-Hydroxydecanoyl-[acyl-carrier protein] <=> trans-Dec-2-enoyl-[acp] + H2O (R04535, EC 4.2.1.59). Catalysed by 3-hydroxyacyl-[acyl-carrier-protein] dehydratase: fabZ.
16. trans-Dec-2-enoyl-[acp] => Decanoyl-[acp]. Decanoyl-[acp] + NAD+ <=> trans-Dec-2-enoyl-[acp] + NADH + H+ (R04961, EC 1.3.1.9). Catalysed by enoyl-[acyl-carrier protein] reductase I: fabI. Alternatively: Decanoyl-[acp] + NADP+ <=> trans-Dec-2-enoyl-[acp] + NADPH + H+ (R04962, EC 1.3.1.10). Catalysed by enoyl-[acyl-carrier protein] reductase I: fabI.
17. Decanoyl-[acp] + Malonyl-[acyl-carrier protein] => 3-Oxododecanoyl-[acp]. Decanoyl-[acp] + Malonyl-[acyl-carrier protein] <=> 3-Oxododecanoyl-[acp] + CO2 + Acyl-carrier protein (R04963, EC 2.3.1.179, 2.3.1.41). Catalysed by 3-oxoacyl-[acyl-carrier-protein] synthase I: CRECT_1027; 3-oxoacyl-[acyl-carrier-protein] synthase II: CRECT_1030, fabF.
18. 3-Oxododecanoyl-[acp] => (3R)-3-Hydroxydodecanoyl-[acyl-carrier protein]. (3R)-3-Hydroxydodecanoyl-[acyl-carrier protein] + NADP+ <=> 3-Oxododecanoyl-[acp] + NADPH + H+ (R04964, EC 1.1.1.100). Catalysed by 3-oxoacyl-[acyl-carrier protein] reductase: CRECT_1029, fabG.
19. (3R)-3-Hydroxydodecanoyl-[acyl-carrier protein] => trans-Dodec-2-enoyl-[acp]. (3R)-3-Hydroxydodecanoyl-[acyl-carrier protein] <=> trans-Dodec-2-enoyl-[acp] + H2O (R04965, EC 4.2.1.59). Catalysed by 3-hydroxyacyl-[acyl-carrier-protein] dehydratase: fabZ.
20. trans-Dodec-2-enoyl-[acp] => Dodecanoyl-[acyl-carrier protein]. Dodecanoyl-[acyl-carrier protein] + NAD+ <=> trans-Dodec-2-enoyl-[acp] + NADH + H+ (R04724, EC 1.3.1.9). Catalysed by enoyl-[acyl-carrier protein] reductase I: fabI. Alternatively: Dodecanoyl-[acyl-carrier protein] + NADP+ <=> trans-Dodec-2-enoyl-[acp] + NADPH + H+ (R04725, EC 1.3.1.10). Catalysed by enoyl-[acyl-carrier protein] reductase I: fabI.
21. Dodecanoyl-[acyl-carrier protein] + Malonyl-[acyl-carrier protein] => 3-Oxotetradecanoyl-[acp]. Dodecanoyl-[acyl-carrier protein] + Malonyl-[acyl-carrier protein] <=> 3-Oxotetradecanoyl-[acp] + CO2 + Acyl-carrier protein (R04726, EC 2.3.1.179, 2.3.1.41). Catalysed by 3-oxoacyl-[acyl-carrier-protein] synthase I: CRECT_1027; 3-oxoacyl-[acyl-carrier-protein] synthase II: CRECT_1030, fabF.
22. 3-Oxotetradecanoyl-[acp] => (3R)-3-Hydroxytetradecanoyl-[acyl-carrier protein]. (3R)-3-Hydroxytetradecanoyl-[acyl-carrier protein] + NADP+ <=> 3-Oxotetradecanoyl-[acp] + NADPH + H+ (R04566, EC 1.1.1.100). Catalysed by 3-oxoacyl-[acyl-carrier protein] reductase: CRECT_1029, fabG.
23. (3R)-3-Hydroxytetradecanoyl-[acyl-carrier protein] => trans-Tetradec-2-enoyl-[acp]. (3R)-3-Hydroxytetradecanoyl-[acyl-carrier protein] <=> trans-Tetradec-2-enoyl-[acp] + H2O (R04568, EC 4.2.1.59). Catalysed by 3-hydroxyacyl-[acyl-carrier-protein] dehydratase: fabZ.
24. trans-Tetradec-2-enoyl-[acp] => Tetradecanoyl-[acp]. Tetradecanoyl-[acp] + NAD+ <=> trans-Tetradec-2-enoyl-[acp] + NADH + H+ (R04966, EC 1.3.1.9). Catalysed by enoyl-[acyl-carrier protein] reductase I: fabI. Alternatively: Tetradecanoyl-[acp] + NADP+ <=> trans-Tetradec-2-enoyl-[acp] + NADPH + H+ (R04967, EC 1.3.1.10). Catalysed by enoyl-[acyl-carrier protein] reductase I: fabI.
25. Tetradecanoyl-[acp] + Malonyl-[acyl-carrier protein] => 3-Oxohexadecanoyl-[acp]. Tetradecanoyl-[acp] + Malonyl-[acyl-carrier protein] <=> 3-Oxohexadecanoyl-[acp] + CO2 + Acyl-carrier protein (R04968, EC 2.3.1.179, 2.3.1.41). Catalysed by 3-oxoacyl-[acyl-carrier-protein] synthase I: CRECT_1027; 3-oxoacyl-[acyl-carrier-protein] synthase II: CRECT_1030, fabF.
26. 3-Oxohexadecanoyl-[acp] => (3R)-3-Hydroxypalmitoyl-[acyl-carrier protein]. (3R)-3-Hydroxypalmitoyl-[acyl-carrier protein] + NADP+ <=> 3-Oxohexadecanoyl-[acp] + NADPH + H+ (R04543, EC 1.1.1.100). Catalysed by 3-oxoacyl-[acyl-carrier protein] reductase: CRECT_1029, fabG.
27. (3R)-3-Hydroxypalmitoyl-[acyl-carrier protein] => trans-Hexadec-2-enoyl-[acp]. (3R)-3-Hydroxypalmitoyl-[acyl-carrier protein] <=> trans-Hexadec-2-enoyl-[acp] + H2O (R04544, EC 4.2.1.59). Catalysed by 3-hydroxyacyl-[acyl-carrier-protein] dehydratase: fabZ.
28. trans-Hexadec-2-enoyl-[acp] => Hexadecanoyl-[acp]. Hexadecanoyl-[acp] + NAD+ <=> trans-Hexadec-2-enoyl-[acp] + NADH + H+ (R04969, EC 1.3.1.9). Catalysed by enoyl-[acyl-carrier protein] reductase I: fabI. Alternatively: Hexadecanoyl-[acp] + NADP+ <=> trans-Hexadec-2-enoyl-[acp] + NADPH + H+ (R04970, EC 1.3.1.10). Catalysed by enoyl-[acyl-carrier protein] reductase I: fabI.

Reaction sequence 2 (genes listed for only part of it)
1. Acetyl-CoA => Malonyl-CoA. ATP + Acetyl-CoA + HCO3- <=> ADP + Orthophosphate + Malonyl-CoA (R00742, EC 6.4.1.2). Catalysed by acetyl-CoA carboxylase, biotin carboxylase subunit: accC (CRECT_0245); acetyl-CoA carboxylase carboxyl transferase subunit alpha: accA (CRECT_1794); acetyl-CoA carboxylase carboxyl transferase subunit beta: accD (CRECT_1973); acetyl-CoA carboxylase biotin carboxyl carrier protein: accB (CRECT_0244).
2. Malonyl-CoA => Malonyl-[acyl-carrier protein]. Malonyl-CoA + Acyl-carrier protein <=> CoA + Malonyl-[acyl-carrier protein] (R01626, EC 2.3.1.39). Catalysed by [acyl-carrier-protein] S-malonyltransferase: fabD (CRECT_1982).
3. From the substrate of step 1: Acetyl-CoA => Acetyl-[acyl-carrier protein]. Reaction R01624. No gene is listed for this step.
4. Acetyl-[acyl-carrier protein] + Malonyl-[acyl-carrier protein] => Acetoacetyl-[acp]. Reaction R04355 (CRECT_1027, CRECT_1030, fabF), as in step 1 of reaction sequence 1.
  Alternative to steps 3-4: Acetyl-CoA + Malonyl-[acyl-carrier protein] => Acetoacetyl-[acp]. Acetyl-CoA + Malonyl-[acyl-carrier protein] <=> Acetoacetyl-[acp] + CoA + CO2 (R10707, EC 2.3.1.180). Catalysed by 3-oxoacyl-[acyl-carrier-protein] synthase III: fabH (CRECT_2064).

Further reactions
  Hexadecanoic acid => Palmitoyl-CoA. ATP + Hexadecanoic acid + CoA <=> AMP + Palmitoyl-CoA + Diphosphate (R01280, EC 6.2.1.3). Catalysed by long-chain-fatty-acid---CoA ligase: CRECT_2246.
  Hexadecanoyl-[acp] => 3-Oxostearoyl-[acp]. Hexadecanoyl-[acp] + Malonyl-[acyl-carrier protein] <=> 3-Oxostearoyl-[acp] + Acyl-carrier protein + CO2 (R07762, EC 2.3.1.179, 2.3.1.41). Catalysed by 3-oxoacyl-[acyl-carrier-protein] synthase I: CRECT_1027; 3-oxoacyl-[acyl-carrier-protein] synthase II: CRECT_1030, fabF.
  3-Oxostearoyl-[acp] => (3R)-3-Hydroxyoctadecanoyl-[acyl-carrier protein]. 3-Oxostearoyl-[acp] + NADPH + H+ <=> (3R)-3-Hydroxyoctadecanoyl-[acyl-carrier protein] + NADP+ (R07763, EC 1.1.1.100). Catalysed by 3-oxoacyl-[acyl-carrier protein] reductase: CRECT_1029, fabG.
  (3R)-3-Hydroxyoctadecanoyl-[acyl-carrier protein] => (2E)-Octadecenoyl-[acp]. (3R)-3-Hydroxyoctadecanoyl-[acyl-carrier protein] <=> (2E)-Octadecenoyl-[acp] + H2O (R07764, EC 2.3.1.-, 4.2.1.-). Catalysed by 3-hydroxyacyl-[acyl-carrier-protein] dehydratase: fabZ.
  (2E)-Octadecenoyl-[acp] => Octadecanoyl-[acyl-carrier protein]. (2E)-Octadecenoyl-[acp] + NADH + H+ <=> Octadecanoyl-[acyl-carrier protein] + NAD+ (R07765, EC 1.3.1.9). Catalysed by enoyl-[acyl-carrier protein] reductase I: fabI.

The pathway described above: Fatty acid metabolism - Campylobacter rectus
KEGG pathway crx01212
Class: Pathway map

Modules complete in this genome
  beta-Oxidation, acyl-CoA synthesis (M00086)
  Fatty acid biosynthesis, initiation (M00082)
  Fatty acid biosynthesis, elongation (M00083)
